Bile acid recycling in Homo sapiens
Subsystem of ecModel (SysBioChalmers/EnzymeConstrained_humanModels), a genome-scale metabolic model of Homo sapiens. It holds 13 reactions and 5 genes.

1. HMR_1853
   2 ATP [cytosol] + chenodiol [cytosol] + 2 H2O [cytosol] -> 2 ADP [cytosol] + chenodiol [extracellular] + 2 Pi [cytosol]
   Genes: ABCC1

2. HMR_1868
   ATP [cytosol] + glycocholate [cytosol] + H2O [cytosol] -> ADP [cytosol] + glycocholate [extracellular] + Pi [cytosol]
   Genes: ABCC4

3. HMR_1870
   ATP [cytosol] + H2O [cytosol] + taurocholate [cytosol] -> ADP [cytosol] + Pi [cytosol] + taurocholate [extracellular]
   Genes: ABCC4

4. HMR_1872
   ATP [cytosol] + H2O [cytosol] + taurochenodeoxycholate [cytosol] -> ADP [cytosol] + Pi [cytosol] + taurochenodeoxycholate [extracellular]
   Genes: ABCC1 or ABCC4

5. HMR_1874
   ATP [cytosol] + glycochenodeoxycholate [cytosol] + H2O [cytosol] -> ADP [cytosol] + glycochenodeoxycholate [extracellular] + Pi [cytosol]
   Genes: ABCC4

6. HMR_1896
   ATP [cytosol] + bilirubin-bisglucuronoside [cytosol] + H2O [cytosol] -> ADP [cytosol] + bilirubin-bisglucuronoside [extracellular] + Pi [cytosol]
   Genes: ABCC1

7. (No1)
   H2O [cytosol] + sulfoglycolithocholate [cytosol] + 4.2867e-05 prot_P08842 [extracellular] -> glycolithocholate [cytosol] + H+ [cytosol] + sulfate [cytosol]
   Genes: STS

8. (arm)
   AMP + choloyl-CoA + PPi -> pmet_HMR_1848  (endoplasmic reticulum)
   Genes: SLC27A5 or SLC27A2

9. (No1)
   0.00017815 prot_Q9Y2P5 [extracellular] + pmet_HMR_1848 [endoplasmic reticulum] -> ATP [endoplasmic reticulum] + cholate [endoplasmic reticulum] + CoA [endoplasmic reticulum]
   Genes: SLC27A5

10. (reversible) (arm)
   ATP + cholate + CoA -> pmet_HMR_1848_REV  (endoplasmic reticulum)
   Genes: SLC27A5 or SLC27A2

11. (reversible) (No1)
   0.00017815 prot_Q9Y2P5 [extracellular] + pmet_HMR_1848_REV [endoplasmic reticulum] -> AMP [endoplasmic reticulum] + choloyl-CoA [endoplasmic reticulum] + PPi [endoplasmic reticulum]
   Genes: SLC27A5

12. (reversible) (No2)
   0.0095785 prot_O14975 [extracellular] + pmet_HMR_1848_REV [endoplasmic reticulum] -> AMP [endoplasmic reticulum] + choloyl-CoA [endoplasmic reticulum] + PPi [endoplasmic reticulum]
   Genes: SLC27A2

13. (No2)
   0.00023148 prot_O14975 [extracellular] + pmet_HMR_1848 [endoplasmic reticulum] -> ATP [endoplasmic reticulum] + cholate [endoplasmic reticulum] + CoA [endoplasmic reticulum]
   Genes: SLC27A2

Genes: ABCC1, ABCC4, STS, SLC27A5, SLC27A2